Generated by homology with MetaCyc database (JunGeng/Microbiota-D3): gluconeogenesis I
Organism: Phocaeicola vulgatus ATCC 8482
9 reactions and 12 genes.

- beta-D-fructose 1,6-bisphosphate ⇌ glycerone phosphate + D-glyceraldehyde 3-phosphate in the system. fructose-bisphosphate aldolase;fructose-1,6-bisphosphate aldolase;D-fructose-1,6-bisphosphate D-glyceraldehyde-3-phosphate-lyase (glycerone-phosphate-forming);fructose bisphosphate aldolase;D-fructose 1,6-bisphosphate aldolase (EC 4.1.2.13), encoded by BVU_RS17660 or BVU_RS09595. Rhea 14732; KEGG R01068.
- D-glyceraldehyde 3-phosphate + NAD+ + phosphate ⇌ 3-phospho-D-glyceroyl-phosphate + NADH + H+ in the system. glyceraldehyde-3-phosphate dehydrogenase;NAD-dependent glyceraldehyde-3-phosphate dehydrogenase;NAD+-dependent glyceraldehyde-3-phosphate dehydrogenase;glyceraldehyde 3-phosphate dehydrogenase (EC 1.2.1.12), encoded by gap. Rhea 10303; KEGG R01061.
- ATP + 3-phospho-D-glycerate ⇌ ADP + 3-phospho-D-glyceroyl-phosphate in the system. phosphoglycerate kinase;3-phosphoglycerate kinase (EC 2.7.2.3), encoded by BVU_RS11105. Rhea 14804; KEGG R01512.
- 2-phospho-D-glycerate ⇌ 3-phospho-D-glycerate in the system. 2,3-bisphosphoglycerate-independent phosphoglycerate mutase;2,3-bisphosphoglycerate-dependent phosphoglycerate mutase;cofactor-independent phosphoglycerate mutase (EC 5.4.2.12), encoded by BVU_RS10380 or gpmI. Rhea 15904; KEGG R01518.
- 2-phospho-D-glycerate ⇌ phosphoenolpyruvate + H2O in the system. enolase;phosphoglycerate enolase;phosphopyruvate hydratase (EC 4.2.1.11), encoded by eno. Rhea 10167; KEGG R00658.
- D-glucose-6-phosphate ⇌ beta-D-fructofuranose 6-phosphate in the system. phosphohexose isomerase;phosphoglucose isomerase;glucose-6-phosphate isomerase;Glucose-6-phosphate isomerase;glucose 6-phosphate isomerase (EC 5.3.1.9), encoded by BVU_RS20600. Rhea 11819; KEGG R00771.
- (S)-malate + NADP+ → CO2 + NADPH + pyruvate in the system. malate dehydrogenase (oxaloacetate-decarboxylating) (NADP+) (EC 1.1.1.40), encoded by BVU_RS01240. Rhea 18254; KEGG R00216.
- (S)-malate + NAD+ ⇌ NADH + oxaloacetate + H+ in the system. malate dehydrogenase;malate dehydrogenase (NAD-linked);malate dehydrogenase (NAD) (EC 1.1.1.37), encoded by BVU_RS02370 or mdh. Rhea 21435; KEGG R00342.
- ATP + oxaloacetate → ADP + CO2 + phosphoenolpyruvate in the system. phosphoenolpyruvate carboxykinase (ATP) (EC 4.1.1.49), encoded by pckA. Rhea 18618; KEGG R00341.